Thiamine metabolism - Methanobacterium formicicum DSM1535
KEGG pathway mfi00730
Organism: Methanobacterium formicicum DSM1535 (Prokaryotes > Archaea > Methanobacteriota > Methanobacterium)
The steps and any description are KEGG's general ones. This genome's genes are matched to them by orthology.
Only part of this genome's gene assignments is listed here.
Class: Metabolism > Metabolism of cofactors and vitamins

## Thiamine biosynthesis, archaea, AIR (+ NAD+) => TMP/TPP (module M00896, complete in this genome)
Step 1: Glycine + NAD+ => ADP-5-ethyl-4-methylthiazole-2-carboxylate. NAD+ + Glycine + Hydrogen sulfide <=> Nicotinamide + ADP-5-ethyl-4-methylthiazole-2-carboxylate + 3 H2O (R12026, EC 2.4.2.59). Catalysed by sulfide-dependent adenosine diphosphate thiazole synthase: DSM1535_0665, DSM1535_2031.
Step 2: ADP-5-ethyl-4-methylthiazole-2-carboxylate => 2-(2-Carboxy-4-methylthiazol-5-yl)ethyl phosphate. Reaction R10711.
Step 3: New starting compound: Aminoimidazole ribotide => 4-Amino-2-methyl-5-(phosphooxymethyl)pyrimidine. Aminoimidazole ribotide + S-Adenosyl-L-methionine <=> 4-Amino-2-methyl-5-(phosphooxymethyl)pyrimidine + 5'-Deoxyadenosine + L-Methionine + Formate + CO (R03472, EC 4.1.99.17). Catalysed by phosphomethylpyrimidine synthase: thiC1 (DSM1535_1479), thiC2 (DSM1535_1538).
Step 4: 4-Amino-2-methyl-5-(phosphooxymethyl)pyrimidine => 4-Amino-5-hydroxymethyl-2-methylpyrimidine diphosphate. ATP + 4-Amino-2-methyl-5-(phosphooxymethyl)pyrimidine <=> ADP + 4-Amino-5-hydroxymethyl-2-methylpyrimidine diphosphate (R04509, EC 2.7.4.7). Catalysed by hydroxymethylpyrimidine/phosphomethylpyrimidine kinase: DSM1535_1729.
Step 5: 4-Amino-5-hydroxymethyl-2-methylpyrimidine diphosphate + 2-(2-Carboxy-4-methylthiazol-5-yl)ethyl phosphate => Thiamin monophosphate. 4-Amino-5-hydroxymethyl-2-methylpyrimidine diphosphate + 2-(2-Carboxy-4-methylthiazol-5-yl)ethyl phosphate <=> Thiamin monophosphate + Diphosphate + CO2 (R10712, EC 2.5.1.3). Catalysed by thiamine-phosphate diphosphorylase: DSM1535_2218.
Step 6: Thiamin monophosphate => Thiamin diphosphate. ATP + Thiamin monophosphate <=> ADP + Thiamin diphosphate (R00617, EC 2.7.4.16). Catalysed by thiamine-monophosphate kinase: DSM1535_1218.

## Further reactions
- Adenylyl-[sulfur-carrier protein] => Thiocarboxy-[sulfur-carrier protein]. [Enzyme]-S-sulfanylcysteine + Adenylyl-[sulfur-carrier protein] + Reduced acceptor <=> AMP + Thiocarboxy-[sulfur-carrier protein] + [Enzyme]-cysteine + Acceptor (R07461, EC 2.8.1.4). Catalysed by tRNA uracil 4-sulfurtransferase: thiI (DSM1535_2030).
- 4-Amino-5-hydroxymethyl-2-methylpyrimidine => 4-Amino-2-methyl-5-(phosphooxymethyl)pyrimidine. ATP + 4-Amino-5-hydroxymethyl-2-methylpyrimidine <=> ADP + 4-Amino-2-methyl-5-(phosphooxymethyl)pyrimidine (R03471, EC 2.7.1.49). Catalysed by hydroxymethylpyrimidine/phosphomethylpyrimidine kinase: DSM1535_1729.
- 4-Amino-5-hydroxymethyl-2-methylpyrimidine diphosphate + 4-Methyl-5-(2-phosphooxyethyl)thiazole => Thiamin monophosphate. 4-Amino-5-hydroxymethyl-2-methylpyrimidine diphosphate + 4-Methyl-5-(2-phosphooxyethyl)thiazole <=> Diphosphate + Thiamin monophosphate (R03223, EC 2.5.1.3). Catalysed by thiamine-phosphate diphosphorylase: DSM1535_2218.
- Thiamin diphosphate => Thiamin monophosphate. Thiamin diphosphate + H2O <=> Thiamin monophosphate + Orthophosphate (R00615, EC 3.6.1.15). Catalysed by nucleoside-triphosphatase: DSM1535_0003.
- Thiamin diphosphate => Thiamin triphosphate. Thiamin diphosphate + ADP <=> Thiamin triphosphate + AMP (R11319, EC 2.7.4.3). Catalysed by adenylate kinase: adkA (DSM1535_0310).
- [Enzyme]-cysteine + L-Cysteine => [Enzyme]-S-sulfanylcysteine. [Enzyme]-cysteine + L-Cysteine <=> [Enzyme]-S-sulfanylcysteine + L-Alanine (R07460, EC 2.8.1.7). Catalysed by cysteine desulfurase: DSM1535_2038, iscS1 (DSM1535_2040), iscS3 (DSM1535_2051).

## Modules complete in this genome
- Thiamine biosynthesis, archaea, AIR (+ NAD+) => TMP/TPP (M00896)
